One subsystem of 16bestgem Phaeodactylum tricornutum, a genome-scale metabolic model of Phaeodactylum tricornutum: 3 reactions and 3 genes.

1. ATP:1D-myo-inositol-1,3,4-trisphosphate 6-phosphotransferase
   D-myo-inositol (1,3,4)-trisphosphate + ATP -> H+ + D-myo-inositol (1,3,4,6)-tetrakisphosphate + ADP  (cytosol)
   Genes: (PHATRDRAFT_39499) or (PHATRDRAFT_22554)

2. ATP:1D-myo-inositol-1,3,4,6-tetrakisphosphate 5-phosphotransferase
   D-myo-inositol (1,3,4,6)-tetrakisphosphate + ATP -> H+ + D-myo-inositol 1,3,4,5,6-pentakisphosphate + ADP  (cytosol)
   Genes: PHATRDRAFT_44782

3. ATP:1D-myo-inositol-3,4,5,6-tetrakisphosphate 1-phosphotransferase
   D-myo-inositol (3,4,5,6)-tetrakisphosphate + ATP <-> H+ + D-myo-inositol 1,3,4,5,6-pentakisphosphate + ADP  (cytosol)
   Genes: PHATRDRAFT_39499

Genes: PHATRDRAFT_39499, PHATRDRAFT_22554, PHATRDRAFT_44782

Subsystem: D-myo-inositol (3,4,5,6)-tetrakisphosphate biosynthesis